A KEGG organism pathway
Organism: Enterobacter sp. LU1 (Prokaryotes > Bacteria > Enterobacteria > Enterobacter)
Projected from a reference pathway through KEGG orthologs, so not all of it need apply to this organism.
Only part of this genome's gene assignments is listed here.

Reaction sequence 1 (genes listed for only part of it)
(1) L-Aspartate => 4-Phospho-L-aspartate. ATP + L-Aspartate <=> ADP + 4-Phospho-L-aspartate (R00480, EC 2.7.2.4). Catalysed by aspartate kinase: lysC (FZF21_08565); bifunctional aspartokinase / homoserine dehydrogenase 1: thrA (FZF21_06750).
(2) 4-Phospho-L-aspartate => L-Aspartate 4-semialdehyde. L-Aspartate 4-semialdehyde + Orthophosphate + NADP+ <=> 4-Phospho-L-aspartate + NADPH + H+ (R02291, EC 1.2.1.11). Catalysed by aspartate-semialdehyde dehydrogenase: asd (FZF21_11775).
(3) L-Aspartate 4-semialdehyde => (2S,4S)-4-Hydroxy-2,3,4,5-tetrahydrodipicolinate. Reaction R10147.
(4) (2S,4S)-4-Hydroxy-2,3,4,5-tetrahydrodipicolinate => 2,3,4,5-Tetrahydrodipicolinate. 2,3,4,5-Tetrahydrodipicolinate + NAD+ + H2O <=> (2S,4S)-4-Hydroxy-2,3,4,5-tetrahydrodipicolinate + NADH + H+ (R04198, EC 1.17.1.8). Catalysed by 4-hydroxy-tetrahydrodipicolinate reductase: dapB (FZF21_06600). Alternatively: 2,3,4,5-Tetrahydrodipicolinate + NADP+ + H2O <=> (2S,4S)-4-Hydroxy-2,3,4,5-tetrahydrodipicolinate + NADPH + H+ (R04199, EC 1.17.1.8). Catalysed by 4-hydroxy-tetrahydrodipicolinate reductase: dapB.
(5) 2,3,4,5-Tetrahydrodipicolinate => N-Succinyl-2-L-amino-6-oxoheptanedioate. Succinyl-CoA + 2,3,4,5-Tetrahydrodipicolinate + H2O <=> CoA + N-Succinyl-2-L-amino-6-oxoheptanedioate (R04365, EC 2.3.1.117). Catalysed by 2,3,4,5-tetrahydropyridine-2,6-dicarboxylate N-succinyltransferase: dapD (FZF21_05970).
(6) N-Succinyl-2-L-amino-6-oxoheptanedioate <=> N-Succinyl-LL-2,6-diaminoheptanedioate. Reaction R04475.
(7) N-Succinyl-LL-2,6-diaminoheptanedioate => LL-2,6-Diaminoheptanedioate. N-Succinyl-LL-2,6-diaminoheptanedioate + H2O <=> Succinate + LL-2,6-Diaminoheptanedioate (R02734, EC 3.5.1.18). Catalysed by succinyl-diaminopimelate desuccinylase: dapE (FZF21_16895).
(8) LL-2,6-Diaminoheptanedioate <=> meso-2,6-Diaminoheptanedioate (R02735, EC 5.1.1.7). Catalysed by diaminopimelate epimerase: dapF (FZF21_09065).
(9) meso-2,6-Diaminoheptanedioate => L-Lysine. meso-2,6-Diaminoheptanedioate <=> L-Lysine + CO2 (R00451, EC 4.1.1.20). Catalysed by diaminopimelate decarboxylase: lysA (FZF21_14605).

Further reactions
- meso-2,6-Diaminoheptanedioate => UDP-N-acetylmuramoyl-L-alanyl-gamma-D-glutamyl-meso-2,6-diaminopimelate. ATP + UDP-N-acetylmuramoyl-L-alanyl-D-glutamate + meso-2,6-Diaminoheptanedioate <=> ADP + Orthophosphate + UDP-N-acetylmuramoyl-L-alanyl-gamma-D-glutamyl-meso-2,6-diaminopimelate (R02788, EC 6.3.2.13). Catalysed by UDP-N-acetylmuramoyl-L-alanyl-D-glutamate--2,6-diaminopimelate ligase: murE (FZF21_06385).
- UDP-N-acetylmuramoyl-L-alanyl-gamma-D-glutamyl-meso-2,6-diaminopimelate => UDP-N-acetylmuramoyl-L-alanyl-D-glutamyl-6-carboxy-L-lysyl-D-alanyl-D-alanine. ATP + UDP-N-acetylmuramoyl-L-alanyl-gamma-D-glutamyl-meso-2,6-diaminopimelate + D-Alanyl-D-alanine <=> ADP + Orthophosphate + UDP-N-acetylmuramoyl-L-alanyl-D-glutamyl-6-carboxy-L-lysyl-D-alanyl-D-alanine (R04617, EC 6.3.2.10). Catalysed by UDP-N-acetylmuramoyl-tripeptide--D-alanyl-D-alanine ligase: murF (FZF21_06380).
- L-Homoserine <=> L-Aspartate 4-semialdehyde. L-Homoserine + NAD+ <=> L-Aspartate 4-semialdehyde + NADH + H+ (R01773, EC 1.1.1.3). Catalysed by bifunctional aspartokinase / homoserine dehydrogenase 1: thrA.
- L-Homoserine <=> L-Aspartate 4-semialdehyde. L-Homoserine + NADP+ <=> L-Aspartate 4-semialdehyde + NADPH + H+ (R01775, EC 1.1.1.3). Catalysed by bifunctional aspartokinase / homoserine dehydrogenase 1: thrA.

Name of this pathway: Lysine biosynthesis - Enterobacter sp. LU1
KEGG pathway entl00300
Class: Metabolism > Amino acid metabolism

Modules complete in this genome
- Lysine biosynthesis, succinyl-DAP pathway, aspartate => lysine (M00016)
